Path2Models BMID000000141020: beta-Alanine metabolism
Organism: Clostridium clariflavum (strain DSM 19732 / NBRC 101661 / EBR45)
3 reactions and 6 genes.
The model assigns no subsystems; reactions are grouped by the KEGG pathway of their KEGG reaction, so a group may be only a fragment of its pathway. Arrows are two-way because the pipeline did not curate directions.

reaction | equation | compartment | EC | gene rule | PMID
MNXR4895_i: S-adenosylmethioninamine:spermidine 3-aminopropyltransferase | H(+) + 5'-S-methyl-5'-thioadenosine + spermine(4+) <=> spermidine(3+) + S-adenosylmethioninaminium | intracellular | 2.5.1.16, 2.5.1.22 | Clocl_1492 or Clocl_3528 | -
MNXR4088_i: (R)-Pantoate:beta-alanine ligase (AMP-forming) | H(+) + diphosphate(3-) + AMP + (R)-pantothenate <=> beta-alanine zwitterion + ATP + (R)-pantoate | intracellular | 6.3.2.1 | Clocl_2125 or MetaCyc_GI2T_2122_MONOMER | -
MNXR855_i: L-aspartate 1-carboxy-lyase (beta-alanine-forming) | H(+) + L-aspartate(1-) <=> CO(2) + beta-alanine zwitterion | intracellular | 4.1.1.11, 4.1.1.15 | Clocl_2124 or MetaCyc_GI2T_2121_MONOMER | -